Central Metabolism in an organism or community that the file does not name
Subsystem of P1_B7 (Mvgnu/glyclact), a genome-scale metabolic model of an organism or community that the file does not name. It holds 5 reactions and 7 genes.
The model file names no subsystems; reactions are grouped by the subsystem or pathway that their identifiers have in BiGG, VMH, KEGG or MetaCyc, so a group may be only a fragment of its pathway.

1. 1,3-propanediol dehydrogenase, EC 1.1.1.202
   3-Hydroxypropanal + H+ + NADH ⇌ 1,3-Propanediol + NAD+  (cytosol)
   Genes: OAECIDCC_00356 or OAECIDCC_02613 or OAECIDCC_03255
   Rhea 23188, 23189; KEGG R03119; MetaNetX MNXR94691

2. Isobutyryl-CoA mutase, EC 5.4.99.13
   Butanoyl-CoA ⇌ Isobutyryl-CoA  (cytosol)
   Rhea 13141, 13142; KEGG R01181; MetaNetX MNXR100777

3. Inositol 2-dehydrogenase, EC 1.1.1.18
   Myo-Inositol + NAD+ → 2-Inosose + H+ + NADH  (cytosol)
   Genes: OAECIDCC_02057 or OAECIDCC_03963
   Rhea 16949, 16950; KEGG R01183; MetaNetX MNXR100842

4. 3-oxoacid CoA-transferase (Succinyl-CoA: acetoacetate), EC 2.8.3.5
   Acetoacetate + Succinyl-CoA ⇌ Acetoacetyl-CoA + Succinate  (cytosol)
   Genes: OAECIDCC_03053 and OAECIDCC_03054
   Rhea 25480, 25481; KEGG R00410; MetaNetX MNXR102148

5. Vinylacetyl-CoA Delta-isomerase, EC 5.3.3.3
   Vinylacetyl-CoA ⇌ Crotonoyl-CoA  (cytosol)
   Rhea 10572, 10573; KEGG R03031; MetaNetX MNXR105181